Biosynthesis of vancomycin group antibiotics in Sorangium cellulosum (strain So ce56)
Subsystem of Path2Models BMID000000140985, a genome-scale metabolic model of Sorangium cellulosum (strain So ce56). It holds 2 reactions and 2 genes.
The model assigns no subsystems; reactions are grouped by the KEGG pathway of their KEGG reaction, so a group may be only a fragment of its pathway. Arrows are two-way because the pipeline did not curate directions.

1. dTDPglucose 4,6-hydro-lyase (MNXR5009_i), EC 4.2.1.46
   H2O + dTDP-4-dehydro-6-deoxy-alpha-D-glucose <-> dTDP-alpha-D-glucose  (intracellular)
   Genes: sce6778
   KEGG R06513

2. R06633 (MNXR60210_i)
   (S)-4-hydroxymandelate + flavin mononucleotide <-> FMNH2 + 4-hydroxyphenylglyoxylate  (intracellular)
   Genes: sce7671
   KEGG R06633

Genes: sce6778, sce7671